Pantothenate and CoA biosynthesis - Haemophilus influenzae 723
KEGG pathway hix00770
Organism: Haemophilus influenzae 723 (Prokaryotes > Bacteria > other Gammaproteobacteria > Haemophilus)
Projected from a reference pathway through KEGG orthologs, so not all of it need apply to this organism.
Class: Metabolism > Metabolism of cofactors and vitamins

[Coenzyme A biosynthesis, pantothenate => CoA (module M00120, complete in this genome)]
(1) Pantothenate => D-4'-Phosphopantothenate. ATP + Pantothenate <=> ADP + D-4'-Phosphopantothenate (R03018, EC 2.7.1.33). Catalysed by type I pantothenate kinase: coaA (NTHI723_01110).
(2) D-4'-Phosphopantothenate => (R)-4'-Phosphopantothenoyl-L-cysteine. CTP + D-4'-Phosphopantothenate + L-Cysteine <=> CMP + Diphosphate + (R)-4'-Phosphopantothenoyl-L-cysteine (R04231, EC 6.3.2.5). Catalysed by phosphopantothenoylcysteine decarboxylase / phosphopantothenate---cysteine ligase: coaBC (NTHI723_00659).
(3) (R)-4'-Phosphopantothenoyl-L-cysteine => Pantetheine 4'-phosphate. (R)-4'-Phosphopantothenoyl-L-cysteine <=> Pantetheine 4'-phosphate + CO2 (R03269, EC 4.1.1.36). Catalysed by phosphopantothenoylcysteine decarboxylase / phosphopantothenate---cysteine ligase: coaBC.
(4) Pantetheine 4'-phosphate <=> Dephospho-CoA. ATP + Pantetheine 4'-phosphate <=> Diphosphate + Dephospho-CoA (R03035, EC 2.7.7.3). Catalysed by pantetheine-phosphate adenylyltransferase: coaD (NTHI723_01052).
(5) Dephospho-CoA => CoA. ATP + Dephospho-CoA <=> ADP + CoA (R00130, EC 2.7.1.24). Catalysed by dephospho-CoA kinase: coaE (NTHI723_00725).

[Further reactions]
L-Valine <=> 3-Methyl-2-oxobutanoic acid. L-Valine + 2-Oxoglutarate <=> 3-Methyl-2-oxobutanoic acid + L-Glutamate (R01214, EC 2.6.1.42). Catalysed by branched-chain amino acid aminotransferase: ilvE (NTHI723_00454).
Pantetheine 4'-phosphate <=> Dephospho-CoA. Dephospho-CoA + H2O <=> Pantetheine 4'-phosphate + AMP (R03036, EC 3.6.1.9). Catalysed by nucleoside triphosphate diphosphatase: mazG (NTHI723_01228).
CoA + Apo-[acyl-carrier protein] => Acyl-carrier protein + Adenosine 3',5'-bisphosphate. CoA + Apo-[acyl-carrier protein] <=> Adenosine 3',5'-bisphosphate + Acyl-carrier protein (R01625, EC 2.7.8.-). Catalysed by 4'-phosphopantetheinyl transferase: NTHI723_01551.
Pyruvate => (S)-2-Acetolactate. (S)-2-Acetolactate + CO2 <=> 2 Pyruvate (R00226, EC 2.2.1.6). Catalysed by acetolactate synthase I/II/III large subunit: ilvI (NTHI723_01802); acetolactate synthase I/III small subunit: ilvH (NTHI723_01803).
(S)-2-Acetolactate => (R)-2,3-Dihydroxy-3-methylbutanoate. (R)-2,3-Dihydroxy-3-methylbutanoate + NADP+ <=> (S)-2-Acetolactate + NADPH + H+ (R04439, EC 1.1.1.86). Catalysed by ketol-acid reductoisomerase: ilvC (NTHI723_01020).
(R)-2,3-Dihydroxy-3-methylbutanoate => 3-Methyl-2-oxobutanoic acid. (R)-2,3-Dihydroxy-3-methylbutanoate <=> 3-Methyl-2-oxobutanoic acid + H2O (R04441, EC 4.2.1.9). Catalysed by dihydroxy-acid dehydratase: ilvD (NTHI723_00924).
Pantetheine => Pantetheine 4'-phosphate. ATP + Pantetheine <=> ADP + Pantetheine 4'-phosphate (R02971, EC 2.7.1.33). Catalysed by type I pantothenate kinase: coaA.
N-((R)-Pantothenoyl)-L-cysteine => (R)-4'-Phosphopantothenoyl-L-cysteine. ATP + N-((R)-Pantothenoyl)-L-cysteine <=> ADP + (R)-4'-Phosphopantothenoyl-L-cysteine (R04391, EC 2.7.1.33). Catalysed by type I pantothenate kinase: coaA.

[Modules complete in this genome]
Valine/isoleucine biosynthesis, pyruvate => valine / 2-oxobutanoate => isoleucine (M00019)
Coenzyme A biosynthesis, pantothenate => CoA (M00120)
